blankName (QuantitativeBiology/ai-hackathon-humangem): Histidine metabolism
Organism: Homo sapiens
20 reactions and 56 genes.

1. MAR04426, EC 2.3.1.88
   acetylcarnosine + CoA + H+ <=> acetyl-CoA + carnosine  (cytosol)
   Genes: NAA10 or NAA60 or NAA30 or NAA11 or NAA15 or NAA20
   Evidence: PMID 9916263, 11390029, 1127438

2. MAR05338, EC 2.3.1.199
   acetyl-CoA + S-[2-carboxy-1-(1H-imidazol-4-yl)ethyl]-L-cysteine => CoA + H+ + N-acetyl-S-[2-carboxy-1-(1H-imidazol-4-yl)ethyl]-L-cysteine  (cytosol)
   Genes: ELOVL5 or ELOVL1 or ELOVL4 or ELOVL3 or ELOVL7 or ELOVL6 or ELOVL2
   Evidence: PMID 8898873, 11669511

3. MAR05339, EC 3.5.1.-
   H2O + N-acetyl-S-[2-carboxy-1-(1H-imidazol-4-yl)ethyl]-L-cysteine <=> acetate + S-[2-carboxy-1-(1H-imidazol-4-yl)ethyl]-L-cysteine  (cytosol)
   Genes: SIRT2 or SIRT6 or ACER3 or SIRT1 or SIRT5 or OARD1 or ACY3 or MACROD1 or NAAA or SIRT3 or NTAQ1 or NTAN1 or MACROD2 or SIRT7
   Evidence: PMID 11669511, 8898873

4. MAR05336, EC 3.5.1.-
   2 H2O + S-[2-carboxy-1-(1H-imidazol-4-yl)ethyl]glutathione <=> glutamate + glycine + S-[2-carboxy-1-(1H-imidazol-4-yl)ethyl]-L-cysteine  (cytosol)
   Genes: SIRT2 or SIRT6 or ACER3 or SIRT1 or SIRT5 or OARD1 or ACY3 or MACROD1 or NAAA or SIRT3 or NTAQ1 or NTAN1 or MACROD2 or SIRT7

5. 5-Formiminotetrahydrofolate:L-glutamate N-formiminotransferase (MAR04658), EC 2.1.2.5
   5-formiminotetrahydrofolate + glutamate <=> H+ + N-formimino-L-glutamate + THF  (cytosol)
   Genes: FTCD
   Evidence: PMID 10773664, 13672973, 14697341, 15272307, 7050870, 9677387

6. MAR05340, EC 3.5.1.-
   H2O + S-[2-carboxy-1-(1H-imidazol-4-yl)ethyl]-L-cysteine => NH4+ + S-[2-carboxy-1-(1H-imidazol-4-yl)ethyl]-3-thiolactate  (cytosol)
   Genes: SIRT2 or SIRT6 or ACER3 or SIRT1 or SIRT5 or OARD1 or ACY3 or MACROD1 or NAAA or SIRT3 or NTAQ1 or NTAN1 or MACROD2 or SIRT7
   Evidence: PMID 11669511

7. Imidazole acetaldehyde:NAD+ oxidoreductase (MAR08786), EC 1.2.1.4, 1.2.1.5
   H2O + imidazole-4-acetaldehyde + NAD+ => 2 H+ + imidazole-4-acetate + NADH  (mitochondria)
   Genes: ALDH2 or ALDH1B1 or ALDH7A1

8. Formation of homocarnosine (MAR04606), EC 6.3.2.11
   4-aminobutyrate + ATP + histidine => AMP + H+ + homocarnosine + PPi  (cytosol)
   Genes: CARNS1
   Evidence: PMID 448355, 487087

9. Hydrolysis of homocarnosine (MAR04607), EC 3.4.13.18, 3.4.13.20
   H2O + homocarnosine => 4-aminobutyrate + histidine  (cytosol)
   Genes: CNDP2 or CNDP1
   Evidence: PMID 2334521, 4026801

10. L-histidine carboxy-lyase (histamine-forming) (MAR04428), EC 4.1.1.22, 4.1.1.28
   H+ + histidine => CO2 + histamine  (cytosol)
   Genes: DDC or HDC
   Evidence: PMID 11513473, 6778871

11. S-Adenosyl-L-methionine:histamine N-tele-methyltransferase (MAR04429), EC 2.1.1.8
   histamine + SAM => H+ + N-methylhistamine + SAH  (cytosol)
   Genes: HNMT

12. N-methylhistamine:oxygen oxidoreductase (deaminating) (MAR04430), EC 1.4.3.4
   H2O + N-methylhistamine + O2 => H+ + H2O2 + methylimidazole-acetaldehyde + NH3  (cytosol)
   Genes: AOC1 or MAOB or AOC3 or AOC2 or MAOA

13. 3-Methylimidazole acetaldehyde:NAD+ oxidoreductase (MAR04431), EC 1.2.1.5
   H2O + methylimidazole-acetaldehyde + NAD+ => 2 H+ + methylimidazoleacetic acid + NADH  (cytosol)
   Genes: ALDH3B1 or ALDH3A1 or ALDH3B2 or ALDH1A3

14. 1H-Imidazole-4-ethanamine:oxygen oxidoreductase (deaminating) (copper-containing) (MAR08783), EC 1.4.3.6, 1.4.3.21, 1.4.3.22
   H2O + histamine + O2 => H+ + H2O2 + imidazole-4-acetaldehyde + NH3  (cytosol)
   Genes: AOC1 or AOC3 or AOC2

15. Imidazole acetaldehyde:NAD+ oxidoreductase (MAR08784), EC 1.2.1.3
   H2O + imidazole-4-acetaldehyde + NAD+ => 2 H+ + imidazole-4-acetate + NADH  (cytosol)
   Genes: ALDH3A2 or ALDH2 or ALDH1B1 or ALDH9A1 or ALDH7A1

16. L-histidine ammonia-lyase (urocanate-forming) (MAR04437), EC 4.3.1.3
   histidine => H+ + NH3 + urocanate  (cytosol)
   Genes: HAL
   Evidence: PMID 9432011

17. 4,5-Dihydro-4-oxo-5-imidazolepropanoate hydro-lyase (MAR04712), EC 4.2.1.49
   H2O + urocanate => 4-imidazolone-5-propanoate  (cytosol)
   Genes: UROC1
   Evidence: PMID 14702039

18. 4-imidazolone-5-propanoate amidohydrolase (MAR04660), EC 3.5.2.7
   4-imidazolone-5-propanoate + H2O => H+ + N-formimino-L-glutamate  (cytosol)
   Genes: AMDHD1
   Evidence: PMID 13739526, 13914653

19. MAR05337, EC 2.5.1.-
   GSH + urocanate <=> S-[2-carboxy-1-(1H-imidazol-4-yl)ethyl]glutathione  (cytosol)
   Genes: COX10 or ARID4B or DHDDS or UBIAD1 or TYW2
   Evidence: PMID 11669511

20. Formation of Methyl-Histidine (MAR09939), EC 2.1.1.-
   histidine + SAM <=> H+ + SAH + 3-Methylhistidine  (cytosol)
   Evidence: PMID 21962087